One subsystem of lane122s000600_bin.2.o (franciscozorrilla/soil_auxo), a genome-scale metabolic model of an organism or community that the file does not name: 70 reactions and 2 genes.
The model file names no subsystems; reactions are grouped by the subsystem or pathway that their identifiers have in BiGG, VMH, KEGG or MetaCyc, so a group may be only a fragment of its pathway.

- 4-Hydroxy-benzyl alcohol [extracellular space] <-> 4-Hydroxy-benzyl alcohol [periplasm]. 4-hydroxy-benzyl alcohol transport via diffusion (extracellular to periplasm), encoded by k141_340308_flag_1_multi_2_0000_len_1811_1. MetaNetX MNXR95007.
- Acetate [extracellular space] <-> Acetate [periplasm]. Acetate transport via diffusion (extracellular to periplasm), encoded by k141_340308_flag_1_multi_2_0000_len_1811_1. Rhea 27814, 27815; MetaNetX MNXR95431.
- Agmatine [extracellular space] <-> Agmatine [periplasm]. Agmatine transport via diffusion (extracellular to periplasm), no gene assigned. MetaNetX MNXR95556.
- D-Alanyl-D-alanine [extracellular space] <-> D-Alanyl-D-alanine [periplasm]. D-alanyl-D-alanine (DalaDala) transport via diffusion (extracellular to periplasm), no gene assigned. MetaNetX MNXR95679.
- L-Alanine [extracellular space] <-> L-Alanine [periplasm]. L-alanine transport via diffusion (extracellular to periplasm), no gene assigned. MetaNetX MNXR95706.
- Butyrate (n-C4:0) [extracellular space] <-> Butyrate (n-C4:0) [periplasm]. Butyrate transport via diffusion (extracellular to periplasm), encoded by k141_340308_flag_1_multi_2_0000_len_1811_1. MetaNetX MNXR96352.
- Calcium [extracellular space] <-> Calcium [periplasm]. Calcium (Ca+2) transport via diffusion (extracellular to periplasm) (EC 3.6.3.8), encoded by k141_340308_flag_1_multi_2_0000_len_1811_1. Rhea 29671, 29672; MetaNetX MNXR96436.
- Cadmium [extracellular space] <-> Cadmium [periplasm]. Cadmium (Cd+2) transport via diffusion (extracellular to periplasm), encoded by k141_340308_flag_1_multi_2_0000_len_1811_1. Rhea 28707, 28708; MetaNetX MNXR96499.
- Chloride [extracellular space] <-> Chloride [periplasm]. Chloride (Cl-1) transport via diffusion (extracellular to periplasm), encoded by k141_340308_flag_1_multi_2_0000_len_1811_1. Rhea 29823, 29824; MetaNetX MNXR96797.
- Chloramphenicol [extracellular space] <-> Chloramphenicol [periplasm]. Chloramphenicol transport via diffusion (extracellular to periplasm), no gene assigned. Rhea 35287, 35288; MetaNetX MNXR96808.
- CO2 [extracellular space] <-> CO2 [periplasm]. CO2 transport via diffusion (extracellular to periplasm), encoded by k141_340308_flag_1_multi_2_0000_len_1811_1 (can also be spontaneous). MetaNetX MNXR96810.
- Co2+ [extracellular space] <-> Co2+ [periplasm]. Cobalt (Co+2) transport via diffusion (extracellular to periplasm), encoded by k141_340308_flag_1_multi_2_0000_len_1811_1. Rhea 28578, 28579; MetaNetX MNXR96821.
- Copper [extracellular space] <-> Copper [periplasm]. Copper (Cu+2) transport via diffusion (extracellular to periplasm), encoded by k141_340308_flag_1_multi_2_0000_len_1811_1. Rhea 28703, 28704; MetaNetX MNXR96951.
- Cu+ [extracellular space] <-> Cu+ [periplasm]. Copper (Cu+1) transport via diffusion (extracellular to periplasm), encoded by k141_340308_flag_1_multi_2_0000_len_1811_1. MetaNetX MNXR96954.
- Decanoate (n-C10:0) [extracellular space] <-> Decanoate (n-C10:0) [periplasm]. Decanoate transport via diffusion (extracellular to periplasm), no gene assigned. MetaNetX MNXR97181.
- Doxorubicin [extracellular space] <-> Doxorubicin [periplasm]. Doxorubicin transport via diffusion (extracellular to periplasm), no gene assigned. Rhea 35079, 35080; MetaNetX MNXR97760.
- Ethanol [extracellular space] <-> Ethanol [periplasm]. Ethanol transport via diffusion (extracellular to periplasm), encoded by k141_340308_flag_1_multi_2_0000_len_1811_1. Rhea 35267, 35268; MetaNetX MNXR97980.
- Fe2+ [extracellular space] <-> Fe2+ [periplasm]. Iron (II) transport via diffusion (extracellular to periplasm), encoded by k141_340308_flag_1_multi_2_0000_len_1811_1. Rhea 28486, 28487; MetaNetX MNXR99505.
- Iron (Fe3+) [extracellular space] <-> Iron (Fe3+) [periplasm]. Iron (III) transport via diffusion (extracellular to periplasm), encoded by k141_340308_flag_1_multi_2_0000_len_1811_1. Rhea 34971, 34972; MetaNetX MNXR99522.
- Formamide [extracellular space] <-> Formamide [periplasm]. Formamide transport via diffusion extracellular to periplasm, no gene assigned. MetaNetX MNXR99611.
- Formate [extracellular space] <-> Formate [periplasm]. Formate transport via diffusion (extracellular to periplasm), encoded by k141_340308_flag_1_multi_2_0000_len_1811_1. Rhea 29679, 29680; MetaNetX MNXR99620.
- D-Fructose [extracellular space] <-> D-Fructose [periplasm]. D-fructose transport via diffusion (extracellular to periplasm), no gene assigned. MetaNetX MNXR99663.
- Fusidic acid [extracellular space] <-> Fusidic acid [periplasm]. Fusidic acid transport via diffusion (extracellular to periplasm), no gene assigned. Rhea 35103, 35104; MetaNetX MNXR99717.
- Sn-Glycero-3-phospho-1-inositol [extracellular space] <-> Sn-Glycero-3-phospho-1-inositol [periplasm]. Glycero-3-phospho-1-inositol transport via diffusion (extracellular to periplasm), no gene assigned. Rhea 32915, 32916; MetaNetX MNXR99888.
- Glycerophosphoserine [extracellular space] <-> Glycerophosphoserine [periplasm]. Glycerophosphserine transport via diffusion (extracellular to periplasm), no gene assigned. MetaNetX MNXR99893.
- D-Galacturonate [extracellular space] <-> D-Galacturonate [periplasm]. D-galacturonate transport via diffusion (extracellular to periplasm), encoded by k141_340308_flag_1_multi_2_0000_len_1811_1. MetaNetX MNXR100021.
- D-Gluconate [extracellular space] <-> D-Gluconate [periplasm]. D-gluconate transport via diffusion (extracellular to periplasm), no gene assigned. MetaNetX MNXR100210.
- D-Glucuronate [extracellular space] <-> D-Glucuronate [periplasm]. D-glucuronat transport via diffusion (extracellular to periplasm), encoded by k141_340308_flag_1_multi_2_0000_len_1811_1. MetaNetX MNXR100235.
- L-Glutamate [extracellular space] <-> L-Glutamate [periplasm]. L-glutamate transport via diffusion (extracellular to periplasm), no gene assigned. MetaNetX MNXR100301.
- Glycine betaine [extracellular space] <-> Glycine betaine [periplasm]. Glycine betaine transport via diffusion (extracellular to periplasm), no gene assigned. Rhea 28943, 28944; MetaNetX MNXR100317.
- Glycerol [extracellular space] <-> Glycerol [periplasm]. Glycerol transport via diffusion (extracellular to periplasm), encoded by k141_340308_flag_1_multi_2_0000_len_1811_1. Rhea 29675, 29676; MetaNetX MNXR100343.
- H2O [extracellular space] <-> H2O [periplasm]. H2O transport via diffusion (extracellular to periplasm), encoded by k141_340308_flag_1_multi_2_0000_len_1811_1 or k141_520030_flag_1_multi_2_0000_len_1771_2 (can also be spontaneous). Rhea 29667, 29668; MetaNetX MNXR98641.
- Hydrogen [extracellular space] <-> Hydrogen [periplasm]. Hydrogen transport via diffusion (extracellular to periplasm), encoded by k141_340308_flag_1_multi_2_0000_len_1811_1. MetaNetX MNXR100495.
- Hexanoate (n-C6:0) [extracellular space] <-> Hexanoate (n-C6:0) [periplasm]. Hexanoate transport via diffusion (extracellular to periplasm), no gene assigned. MetaNetX MNXR100750.
- Hypoxanthine [extracellular space] <-> Hypoxanthine [periplasm]. Hypoxanthine transport via diffusion (extracellular to periplasm), encoded by k141_340308_flag_1_multi_2_0000_len_1811_1. MetaNetX MNXR100749.
- H+ [extracellular space] <-> H+ [periplasm]. Proton transport via diffusion (extracellular to periplasm), encoded by k141_340308_flag_1_multi_2_0000_len_1811_1. Rhea 34979, 34980; MetaNetX MNXR100765.
- L-Isoleucine [extracellular space] <-> L-Isoleucine [periplasm]. L-isoleucine transport via diffusion (extracellular to periplasm), encoded by k141_340308_flag_1_multi_2_0000_len_1811_1. MetaNetX MNXR100824.
- Indole [extracellular space] <-> Indole [periplasm]. Indole transport via diffusion (extracellular to periplasm), no gene assigned. MetaNetX MNXR100836.
- Myo-Inositol [extracellular space] <-> Myo-Inositol [periplasm]. Inositol transport via diffusion (extracellular to periplasm), no gene assigned. Rhea 32867, 32868; MetaNetX MNXR100848.
- Potassium [extracellular space] <-> Potassium [periplasm]. Potassium transport via diffusion (extracellular to periplasm), encoded by k141_340308_flag_1_multi_2_0000_len_1811_1. Rhea 29463, 29464; MetaNetX MNXR100950.
- L-Leucine [extracellular space] <-> L-Leucine [periplasm]. L-leucine transport via diffusion (extracellular to periplasm), encoded by k141_340308_flag_1_multi_2_0000_len_1811_1. MetaNetX MNXR101057.
- L-Lysine [extracellular space] <-> L-Lysine [periplasm]. L-lysine transport via diffusion (extracellular to periplasm), encoded by k141_340308_flag_1_multi_2_0000_len_1811_1. MetaNetX MNXR101269.
- Methanol [extracellular space] <-> Methanol [periplasm]. Methanol transport via diffusion (extracellular to periplasm), encoded by k141_340308_flag_1_multi_2_0000_len_1811_1 (can also be spontaneous). Rhea 34871, 34872; MetaNetX MNXR101464.
- L-Methionine [extracellular space] <-> L-Methionine [periplasm]. L-methionine transport via diffusion (extracellular to periplasm), no gene assigned. MetaNetX MNXR101493.
- Magnesium [extracellular space] <-> Magnesium [periplasm]. Magnesium (Mg+2) transport via diffusion (extracellular to periplasm), encoded by k141_340308_flag_1_multi_2_0000_len_1811_1. Rhea 29827, 29828; MetaNetX MNXR101507.
- Manganese [extracellular space] <-> Manganese [periplasm]. Manganese (Mn+2) transport via diffusion (extracellular to periplasm), encoded by k141_340308_flag_1_multi_2_0000_len_1811_1. Rhea 28699, 28700; MetaNetX MNXR101670.
- Molybdate [extracellular space] <-> Molybdate [periplasm]. Molybdate transport via diffusion (extracellular to periplasm), encoded by k141_340308_flag_1_multi_2_0000_len_1811_1. Rhea 34907, 34908; MetaNetX MNXR101690.
- Methanesulfonate [extracellular space] <-> Methanesulfonate [periplasm]. Methanesulfonate transport via diffusion (extracellular to periplasm), encoded by k141_340308_flag_1_multi_2_0000_len_1811_1. MetaNetX MNXR101742.
- Sodium [extracellular space] <-> Sodium [periplasm]. Sodium transport via diffusion (extracellular to periplasm), encoded by k141_340308_flag_1_multi_2_0000_len_1811_1. Rhea 34963, 34964; MetaNetX MNXR101804.
- Ammonium [extracellular space] <-> Ammonium [periplasm]. Ammonia transport via diffusion (extracellular to periplasm), encoded by k141_340308_flag_1_multi_2_0000_len_1811_1 (can also be spontaneous). Rhea 28747, 28748; MetaNetX MNXR101950.
- Nickel [extracellular space] <-> Nickel [periplasm]. Nickel transport via diffusion (extracellular to periplasm), encoded by k141_340308_flag_1_multi_2_0000_len_1811_1. Rhea 29831, 29832; MetaNetX MNXR101958.
- Nitrite [extracellular space] <-> Nitrite [periplasm]. Nitrite transport via diffusion (extracellular to periplasm), encoded by k141_340308_flag_1_multi_2_0000_len_1811_1. Rhea 28983, 28984; MetaNetX MNXR101912.
- Nitrate [extracellular space] <-> Nitrate [periplasm]. Nitrate transport via diffusion (extracellular to periplasm), encoded by k141_340308_flag_1_multi_2_0000_len_1811_1. Rhea 34923, 34924; MetaNetX MNXR101992.
- O2 [extracellular space] <-> O2 [periplasm]. Oxygen transport via diffusion (extracellular to periplasm), spontaneous (no gene). MetaNetX MNXR102090.
- Octanoate (n-C8:0) [extracellular space] <-> Octanoate (n-C8:0) [periplasm]. Octanoate transport via diffusion (extracellular to periplasm), no gene assigned. Rhea 29759, 29760; MetaNetX MNXR99126.
- Ornithine [extracellular space] <-> Ornithine [periplasm]. Ornithine transport via diffusion (extracellular to periplasm), no gene assigned. MetaNetX MNXR102223.
- Phosphate [extracellular space] <-> Phosphate [periplasm]. Phosphate transport via diffusion (extracellular to periplasm), encoded by k141_340308_flag_1_multi_2_0000_len_1811_1. Rhea 32823, 32824; MetaNetX MNXR102871.
- Propionate (n-C3:0) [extracellular space] <-> Propionate (n-C3:0) [periplasm]. Propionate transport via diffusion, encoded by k141_340308_flag_1_multi_2_0000_len_1811_1. MetaNetX MNXR103094.
- L-Prolinylglycine [extracellular space] <-> L-Prolinylglycine [periplasm]. L-Prolinylglycine transport via diffusion (extracellular to periplasm), no gene assigned. MetaNetX MNXR103191.
- Pyruvate [extracellular space] <-> Pyruvate [periplasm]. Pyruvate transport via diffusion (extracellular to periplasm), encoded by k141_340308_flag_1_multi_2_0000_len_1811_1. MetaNetX MNXR103384.
- D-Ribose [extracellular space] <-> D-Ribose [periplasm]. Ribose transport via diffusion (extracellular to periplasm), no gene assigned. MetaNetX MNXR104036.
- Sulfite [extracellular space] <-> Sulfite [periplasm]. Sulfite transport via diffusion (extracellular to periplasm), encoded by k141_340308_flag_1_multi_2_0000_len_1811_1. MetaNetX MNXR104460.
- Sulfate [extracellular space] <-> Sulfate [periplasm]. Sulfate transport via diffusion (extracellular to periplasm), encoded by k141_340308_flag_1_multi_2_0000_len_1811_1. Rhea 34983, 34984; MetaNetX MNXR104469.
- Spermidine [extracellular space] <-> Spermidine [periplasm]. Spermidine transport via diffusion (extracellular to periplasm), no gene assigned. Rhea 35039, 35040; MetaNetX MNXR104495.
- L-Threonine [extracellular space] <-> L-Threonine [periplasm]. L-threonine transport via diffusion (extracellular to periplasm), no gene assigned. Rhea 35019, 35020; MetaNetX MNXR104852.
- Trehalose [extracellular space] <-> Trehalose [periplasm]. Trehalose transport via diffusion (extracellular to periplasm), no gene assigned. Rhea 17629, 17630; MetaNetX MNXR104933.
- Thiosulfate [extracellular space] <-> Thiosulfate [periplasm]. Thiosulfate transport via diffusion (extracellular to periplasm), encoded by k141_340308_flag_1_multi_2_0000_len_1811_1. Rhea 32807, 32808; MetaNetX MNXR104966.
- Tetracycline [extracellular space] <-> Tetracycline [periplasm]. Tetracycline transport via diffusion (extracellular to periplasm), no gene assigned. Rhea 35239, 35240; MetaNetX MNXR104976.
- L-Valine [extracellular space] <-> L-Valine [periplasm]. L-valine transport via diffusion (extracellular to periplasm), encoded by k141_340308_flag_1_multi_2_0000_len_1811_1. Rhea 29703, 29704; MetaNetX MNXR105190.
- Zinc [extracellular space] <-> Zinc [periplasm]. Zinc (Zn+2) transport via diffusion (extracellular to periplasm), encoded by k141_340308_flag_1_multi_2_0000_len_1811_1. Rhea 29351, 29352; MetaNetX MNXR105280.

Subsystem: Transport, Outer Membrane Porin